One subsystem of SRR9274862.asm1 (Gibbons-Lab/2021_microbiome_course_data), a genome-scale metabolic model of an organism or community that the file does not name: 7 reactions and 5 genes.
The model file names no subsystems; reactions are grouped by the subsystem or pathway that their identifiers have in BiGG, VMH, KEGG or MetaCyc, so a group may be only a fragment of its pathway.

reaction | equation | compartment | EC | gene rule | PMID
DCTP deaminase | CTP + H2O + H+ -> Ammonium + UTP | cytosol | 3.5.4.13 | k141_31_2 | -
RNTR4_2 | Reduced FMN + UTP -> DUTP + FMN C17H19N4O9P + H2O | cytosol | - | k141_59_4 | -
Dihydropyrimidinase | 5,6-dihydrouracil + H2O -> N-Carbamoyl-beta-alanine + H+ | cytosol | 3.5.2.2 | k141_71_2 | -
Beta-ureidopropionase | N-Carbamoyl-beta-alanine + H2O + 2 H+ -> Beta-Alanine + CO2 + Ammonium | cytosol | 3.5.1.6 | k141_71_6 | -
Pyruvate kinase(5) | H+ + IDP + Phosphoenolpyruvate -> ITP + Pyruvate | cytosol | 2.7.1.40 | k141_34_51 | -
Pyrimidine-nucleoside phosphorylase (cytosine) | Cytosine + Alpha-D-Ribose 1-phosphate <-> Cytidine + Phosphate | cytosol | 2.4.2.2 | - | -
RNTR3_2 | CTP + Reduced FMN -> DCTP + FMN C17H19N4O9P + H2O | cytosol | - | k141_59_4 | -

Genes: k141_71_6, k141_31_2, k141_71_2, k141_34_51, k141_59_4

Subsystem: Pyrimidine metabolism